Vitamin B6 metabolism in Escherichia coli KTE4
Subsystem of AGORA2 Escherichia coli KTE4, a genome-scale metabolic model of Escherichia coli KTE4, version 2.01. It holds 15 reactions and 24 genes.

reaction | equation | compartment | EC | gene rule | PMID
Erythrose 4-phosphate dehydrogenase | D-Erythrose 4-phosphate + H2O + NAD+ <=> 4-Phospho-D-erythronate + 2 H+ + NADH | cytosol | 1.2.1.72 | 1169325.3.1806.peg | -
Erythronate 4-phosphate (4per) dehydrogenase | 4-Phospho-D-erythronate + NAD+ <=> H+ + NADH + 2-Oxo-3-hydroxy-4-phosphobutanoate | cytosol | 1.1.1.290 | 1169325.3.1343_4.peg or 1169325.3.2705_3.peg or 1169325.3.3200_4.peg or 1169325.3.3995_4.peg | -
O-Phospho-4-hydroxy-L-threonine:2-oxoglutarate aminotransferase | L-glutamate + 2-Oxo-3-hydroxy-4-phosphobutanoate <=> 2-Oxoglutarate + O-Phospho-4-hydroxy-L-threonine | cytosol | 2.6.1.52 | 1169325.3.1234.peg | -
4-Hydroxy-L-threonine synthase | H2O + O-Phospho-4-hydroxy-L-threonine => 4-Hydroxy-L-threonine + phosphate | cytosol | 4.2.3.1 | WP_000781042.1 or WCC_RS22120 | -
NAD-dependent threonine 4-phosphate dehydrogenase | NAD+ + O-Phospho-4-hydroxy-L-threonine <=> 2-Amino-3-oxo-4-phosphonooxybutyrate + H+ + NADH | cytosol | 1.1.1.262 | 1169325.3.362_6.peg | -
4-hydroxythreonine-4-phosphate dehydrogenase | 2-Amino-3-oxo-4-phosphonooxybutyrate + H+ => 3-Amino-2-oxopropyl phosphate + CO2 | cytosol | 1.1.1.262 | WP_001059575.1 or WCC_RS21880 or WCC_RS19050 or WP_000241229.1 | -
pyridoxine 5-phosphate synthase | 3-Amino-2-oxopropyl phosphate + 1-deoxy-D-xylulose 5-phosphate => 2 H2O + H+ + Pyridoxine 5-phosphate + phosphate | cytosol | 2.6.99.2 | 1169325.3.2937.peg | -
Pyridoxine 5-Phosphate Oxidase | O2 + Pyridoxine 5-phosphate => Hydrogen peroxide + Pyridoxal 5-phosphate | cytosol | 1.4.3.5 | 1169325.3.1985.peg | -
Pyridoxal 5-Phosphate Phosphatase | H2O + Pyridoxal 5-phosphate => phosphate + Pyridoxal | cytosol | 3.1.3.74 | 1169325.3.1038_16.peg | -
Pyridoxal Kinase | ATP + Pyridoxal => ADP + H+ + Pyridoxal 5-phosphate | cytosol | 2.7.1.35 | 1169325.3.1983_11.peg or 1169325.3.2811_11.peg | -
pyridoxine 5-phosphate oxidase (anaerboic | NAD+ + Pyridoxine 5-phosphate => H+ + NADH + Pyridoxal 5-phosphate | cytosol | 1.4.3.5 | - | -
4-(phosphonooxy)threonine:NAD oxidoreductase | NAD+ + O-Phospho-4-hydroxy-L-threonine <=> 3-Amino-2-oxopropyl phosphate + CO2 + NADH | cytosol | - | WP_000241229.1 or WP_001059575.1 or WCC_RS21880 or WCC_RS19050 | -
Pyridoxamine Kinase | ATP + Pyridoxamine => ADP + H+ + Pyridoxamine 5-phosphate | cytosol | 2.7.1.35 | (WCC_RS14320 or WP_001296097.1 or WCC_RS10395) or (WCC_RS22125 or WP_000241660.1) | -
Pyridoxamine 5-Phosphate Oxidase | H2O + O2 + Pyridoxamine 5-phosphate => Hydrogen peroxide + Ammonium + Pyridoxal 5-phosphate | cytosol | 1.4.3.5 | WCC_RS14310 | -
Pyridoxine Kinase | ATP + Pyridoxine => ADP + H+ + Pyridoxine 5-phosphate | cytosol | 2.7.1.35 | (WCC_RS10395 or WP_001296097.1 or WCC_RS14320) or (WCC_RS22125 or WP_000241660.1) | -